AGORA2 Escherichia coli P0299438 7: genome-scale metabolic model of Escherichia coli P0299438 7 (version 2.01)
AGORA2 reconstructs the metabolism of human-associated microbes: drafts from KBase/ModelSEED refined with the DEMETER pipeline (Heinken et al. 2023, PMID 36658342).

The model has 3190 reactions, 2609 metabolites and 911 genes. Metabolites by compartment: cytosol 1501, extracellular space 554, periplasm 554.

Subsystems (reactions, genes):
- Transport, periplasmatic: 1144, 0
- Exchange/demand reaction: 576, 104
- Glycerophospholipid metabolism: 190, 28
- Drug metabolism: 185, 4
- Fatty acid synthesis: 126, 9
- Nucleotide interconversion: 77, 47
- Cell wall biosynthesis: 36, 23
- Reactions with no subsystem: 36, 11
- Arginine and proline metabolism: 35, 29
- Glycolysis/gluconeogenesis: 33, 41
- Lipopolysaccharide biosynthesis: 30, 22
- Valine, leucine, and isoleucine metabolism: 29, 30
- Ubiquinone and other terpenoid-quinone biosynthesis: 28, 17
- Phenylalanine metabolism: 26, 29
- Pentose phosphate pathway: 26, 20
- Citric acid cycle: 25, 32
- Pyruvate metabolism: 24, 36
- Folate metabolism: 24, 19
- Pyrimidine synthesis: 23, 17
- Methionine and cysteine metabolism: 20, 22
- Glycine, serine, alanine, and threonine metabolism: 20, 26
- Vitamin B12 metabolism: 20, 11
- Starch and sucrose metabolism: 20, 15
- Peptide metabolism: 18, 8
- NAD metabolism: 18, 16
- Fructose and mannose metabolism: 18, 16
- Biotin metabolism: 17, 9
- Glyoxylate and dicarboxylate metabolism: 17, 24
- Pentose and glucuronate interconversions: 16, 15
- Terpenoid backbone biosynthesis: 16, 9
- Tyrosine metabolism: 15, 16
- Lysine metabolism: 15, 12
- Purine catabolism: 15, 16
- Thiamine metabolism: 14, 14
- Vitamin B2 metabolism: 14, 13
- Vitamin B6 metabolism: 13, 12
- Aminosugar metabolism: 13, 12
- Purine synthesis: 13, 12
- CoA synthesis: 12, 10
- Histidine metabolism: 12, 9
- Pyrimidine catabolism: 12, 7
- Propanoate metabolism: 11, 15
- Glutamate metabolism: 11, 20
- Tryptophan metabolism: 11, 12
- Galactose metabolism: 11, 11
- Fatty acid oxidation: 10, 7
- Alanine and aspartate metabolism: 10, 14
- Butanoate metabolism: 9, 8
- Heme synthesis: 9, 8
- Glutathione metabolism: 8, 13
- Sulfur metabolism: 8, 10
- Urea cycle: 7, 11
- Ascorbate and aldarate metabolism: 6, 4
- Nitrogen metabolism: 6, 3
- Unassigned: 5, 3
- Nucleotide salvage pathway: 4, 4
- Others: 4, 4
- Cholesterol metabolism: 4, 3
- Bile acid metabolism: 3, 0
- Tetrahydrobiopterin metabolism: 3, 2
- Plant polysaccharide degradation: 3, 1
- Inositol phosphate metabolism: 3, 1
- ROS detoxification: 3, 6
- Aminobenzoate degradation: 2, 2
- Beta-alanine metabolism: 2, 2
- Biosynthesis of siderophore group nonribosomal peptides: 2, 2
- Nucleotide sugar metabolism: 2, 5
- tRNA Charging: 2, 2
- Carbon fixation pathways in prokaryotes: 1, 2
- Benzoate degradation: 1, 0
- Transport, extracellular: 1, 0
- Heparan sulfate degradation: 1, 1
- Miscellaneous: 1, 1
- Squalene and cholesterol synthesis: 1, 1
- Oxidative phosphorylation: 1, 1
- Lipoate metabolism: 1, 2
- Selenoamino acid metabolism: 1, 1
- Naphthalene degradation: 1, 1